Microbial metabolism in diverse environments - Pteropus vampyrus (large flying fox)
KEGG pathway pvp01120
Organism: Pteropus vampyrus (large flying fox) (Eukaryotes > Animals > Mammals > Chiroptera)
Derived from the reference map by orthology, which does not show that the pathway is active here.
Class: Pathway map

Pentose phosphate pathway (Pentose phosphate cycle) (module M00004, complete in this genome)
1. beta-D-Glucose 6-phosphate <=> D-Glucono-1,5-lactone 6-phosphate. beta-D-Glucose 6-phosphate + NADP+ <=> D-Glucono-1,5-lactone 6-phosphate + NADPH + H+ (R02736, EC 1.1.1.363, 1.1.1.49). Catalysed by glucose-6-phosphate 1-dehydrogenase: G6PD (105302504). Alternatively: beta-D-Glucose 6-phosphate + NAD+ <=> D-Glucono-1,5-lactone 6-phosphate + NADH + H+ (R10907, EC 1.1.1.363). Catalysed by glucose-6-phosphate 1-dehydrogenase: G6PD.
2. D-Glucono-1,5-lactone 6-phosphate <=> 6-Phospho-D-gluconate. D-Glucono-1,5-lactone 6-phosphate + H2O <=> 6-Phospho-D-gluconate (R02035, EC 3.1.1.31). Catalysed by 6-phosphogluconolactonase: PGLS (105296619).
3. 6-Phospho-D-gluconate <=> D-Ribulose 5-phosphate. 6-Phospho-D-gluconate + NADP+ <=> D-Ribulose 5-phosphate + CO2 + NADPH + H+ (R01528, EC 1.1.1.44). Catalysed by 6-phosphogluconate dehydrogenase: PGD (105294431). Alternatively: 6-Phospho-D-gluconate + NAD+ <=> D-Ribulose 5-phosphate + CO2 + NADH + H+ (R10221, EC 1.1.1.343). Catalysed by 6-phosphogluconate dehydrogenase: PGD.
4. D-Ribulose 5-phosphate <=> D-Xylulose 5-phosphate (R01529, EC 5.1.3.1). Catalysed by ribulose-phosphate 3-epimerase: RPE (105298387).
5. From the product of step 3: D-Ribulose 5-phosphate <=> D-Ribose 5-phosphate. D-Ribose 5-phosphate <=> D-Ribulose 5-phosphate (R01056, EC 5.3.1.6). Catalysed by ribose 5-phosphate isomerase A: RPIA (105302323).
6. D-Ribose 5-phosphate + D-Xylulose 5-phosphate <=> Sedoheptulose 7-phosphate + D-Glyceraldehyde 3-phosphate. Sedoheptulose 7-phosphate + D-Glyceraldehyde 3-phosphate <=> D-Ribose 5-phosphate + D-Xylulose 5-phosphate (R01641, EC 2.2.1.1). Catalysed by transketolase: TKTL2 (105294484), TKTL1 (105302492), TKT (105304347).
7. Sedoheptulose 7-phosphate + D-Glyceraldehyde 3-phosphate <=> D-Erythrose 4-phosphate + D-Fructose 6-phosphate (R08575, EC 2.2.1.2). Catalysed by transaldolase: TALDO1 (105305957).
8. D-Erythrose 4-phosphate + D-Xylulose 5-phosphate <=> D-Fructose 6-phosphate + D-Glyceraldehyde 3-phosphate. D-Fructose 6-phosphate + D-Glyceraldehyde 3-phosphate <=> D-Erythrose 4-phosphate + D-Xylulose 5-phosphate (R01067, EC 2.2.1.1). Catalysed by transketolase: TKTL2, TKTL1, TKT.
9. D-Fructose 6-phosphate <=> alpha-D-Glucose 6-phosphate. alpha-D-Glucose 6-phosphate <=> D-Fructose 6-phosphate (R13199, EC 5.3.1.9). Catalysed by glucose-6-phosphate isomerase: GPI (105299882).
10. alpha-D-Glucose 6-phosphate <=> beta-D-Glucose 6-phosphate (R02739, EC 5.3.1.9). Catalysed by glucose-6-phosphate isomerase: GPI.

Reductive pentose phosphate cycle (Calvin cycle) (module M00165, partly present)
1. CO2 + D-Ribulose 1,5-bisphosphate <=> 3-Phospho-D-glycerate. Reaction R00024. No gene is listed for this step.
2. 3-Phospho-D-glycerate <=> 3-Phospho-D-glyceroyl phosphate. ATP + 3-Phospho-D-glycerate <=> ADP + 3-Phospho-D-glyceroyl phosphate (R01512, EC 2.7.2.3). Catalysed by phosphoglycerate kinase: PGK2 (105288534), PGK1 (105308881).
3. 3-Phospho-D-glyceroyl phosphate <=> D-Glyceraldehyde 3-phosphate. D-Glyceraldehyde 3-phosphate + Orthophosphate + NAD+ <=> 3-Phospho-D-glyceroyl phosphate + NADH + H+ (R01061, EC 1.2.1.12). Catalysed by glyceraldehyde 3-phosphate dehydrogenase (phosphorylating): 105294854, GAPDH (105295969), 105301553, 105306877.
4. D-Glyceraldehyde 3-phosphate <=> Glycerone phosphate (R01015, EC 5.3.1.1). Catalysed by triosephosphate isomerase (TIM): TPI1 (105295948).
5. D-Glyceraldehyde 3-phosphate + Glycerone phosphate <=> D-Fructose 1,6-bisphosphate. D-Fructose 1,6-bisphosphate <=> Glycerone phosphate + D-Glyceraldehyde 3-phosphate (R01068, EC 4.1.2.13). Catalysed by fructose-bisphosphate aldolase, class I: ALDOC (105291920), ALDOB (105296263), ALDOA (105304561).
6. D-Fructose 1,6-bisphosphate <=> D-Fructose 6-phosphate. D-Fructose 1,6-bisphosphate + H2O <=> D-Fructose 6-phosphate + Orthophosphate (R00762, EC 3.1.3.11). Catalysed by fructose-1,6-bisphosphatase I: FBP1 (105306919), FBP2 (105306920).
7. D-Fructose 6-phosphate + D-Glyceraldehyde 3-phosphate <=> D-Erythrose 4-phosphate + D-Xylulose 5-phosphate. Reaction R01067 (TKTL2, TKTL1, TKT), as in step 8 of module M00004.
8. D-Erythrose 4-phosphate + Glycerone phosphate <=> Sedoheptulose 1,7-bisphosphate. Sedoheptulose 1,7-bisphosphate <=> Glycerone phosphate + D-Erythrose 4-phosphate (R01829, EC 4.1.2.13). Catalysed by fructose-bisphosphate aldolase, class I: ALDOC, ALDOB, ALDOA.
9. From the product of step 7: D-Erythrose 4-phosphate + D-Fructose 6-phosphate <=> Sedoheptulose 7-phosphate + D-Glyceraldehyde 3-phosphate. Reaction R08575 (TALDO1), as in step 7 of module M00004.
10. From the product of step 8: Sedoheptulose 1,7-bisphosphate <=> Sedoheptulose 7-phosphate. Reaction R01845. No gene is listed for this step.
11. Sedoheptulose 7-phosphate + D-Glyceraldehyde 3-phosphate <=> D-Ribose 5-phosphate + D-Xylulose 5-phosphate. Reaction R01641 (TKTL2, TKTL1, TKT), as in step 6 of module M00004.
12. D-Ribose 5-phosphate <=> D-Ribulose 5-phosphate. Reaction R01056 (RPIA), as in step 5 of module M00004.
13. From the product of step 11: D-Xylulose 5-phosphate <=> D-Ribulose 5-phosphate. Reaction R01529 (RPE), as in step 4 of module M00004.
14. D-Ribulose 5-phosphate <=> D-Ribulose 1,5-bisphosphate. Reaction R01523. No gene is listed for this step.

Further reactions
- Acetyl-CoA <=> Malonyl-CoA. ATP + Acetyl-CoA + HCO3- <=> ADP + Orthophosphate + Malonyl-CoA (R00742, EC 6.4.1.2). Catalysed by acetyl-CoA carboxylase / biotin carboxylase 2: ACACB (105303961); acetyl-CoA carboxylase / biotin carboxylase 1: ACACA (105304993).
- 3-Hydroxypropionyl-CoA <=> Propenoyl-CoA. 3-Hydroxypropionyl-CoA <=> Propenoyl-CoA + H2O (R03045, EC 4.2.1.17). Catalysed by enoyl-CoA hydratase: ECHS1 (105300391); enoyl-CoA hydratase / 3-hydroxyacyl-CoA dehydrogenase / 3,2-trans-enoyl-CoA isomerase: EHHADH (105306896); enoyl-CoA hydratase / long-chain 3-hydroxyacyl-CoA dehydrogenase: HADHA (105289756).
- Propanoyl-CoA <=> (S)-Methylmalonyl-CoA. ATP + Propanoyl-CoA + HCO3- <=> ADP + Orthophosphate + (S)-Methylmalonyl-CoA (R01859, EC 6.4.1.3). Catalysed by propionyl-CoA carboxylase alpha subunit: PCCA (105294140); propionyl-CoA carboxylase beta subunit: PCCB (105300824).
- (S)-Methylmalonyl-CoA <=> (R)-Methylmalonyl-CoA. (R)-Methylmalonyl-CoA <=> (S)-Methylmalonyl-CoA (R02765, EC 5.1.99.1). Catalysed by methylmalonyl-CoA/ethylmalonyl-CoA epimerase: MCEE (105304831).
- (R)-Methylmalonyl-CoA <=> Succinyl-CoA (R00833, EC 5.4.99.2). Catalysed by methylmalonyl-CoA mutase: MMUT (105288579).
- Succinate <=> Fumarate. Quinone + Succinate <=> Hydroquinone + Fumarate (R02164, EC 1.3.5.1). Catalysed by succinate dehydrogenase (ubiquinone) flavoprotein subunit: SDHA (105301309); succinate dehydrogenase (ubiquinone) iron-sulfur subunit: SDHB (105294330); succinate dehydrogenase (ubiquinone) cytochrome b560 subunit: SDHC (105303403); succinate dehydrogenase (ubiquinone) membrane anchor subunit: SDHD (105295633).
- Fumarate <=> (S)-Malate. (S)-Malate <=> Fumarate + H2O (R01082, EC 4.2.1.2). Catalysed by fumarate hydratase, class II: FH (105305408).
- Crotonoyl-CoA <=> (S)-3-Hydroxybutanoyl-CoA. (S)-3-Hydroxybutanoyl-CoA <=> Crotonoyl-CoA + H2O (R03026, EC 4.2.1.17). Catalysed by enoyl-CoA hydratase: ECHS1; enoyl-CoA hydratase / 3-hydroxyacyl-CoA dehydrogenase / 3,2-trans-enoyl-CoA isomerase: EHHADH; enoyl-CoA hydratase / long-chain 3-hydroxyacyl-CoA dehydrogenase: HADHA.
- (S)-3-Hydroxybutanoyl-CoA <=> Acetoacetyl-CoA. (S)-3-Hydroxybutanoyl-CoA + NAD+ <=> Acetoacetyl-CoA + NADH + H+ (R01975, EC 1.1.1.35). Catalysed by 3-hydroxyacyl-CoA dehydrogenase: HADH (105293003); enoyl-CoA hydratase / 3-hydroxyacyl-CoA dehydrogenase / 3,2-trans-enoyl-CoA isomerase: EHHADH.
- Acetoacetyl-CoA <=> Acetyl-CoA. 2 Acetyl-CoA <=> CoA + Acetoacetyl-CoA (R00238, EC 2.3.1.9). Catalysed by acetyl-CoA C-acetyltransferase: ACAT1 (105297461), ACAT2 (105305669).
- Pyruvate <=> Oxaloacetate. ATP + Pyruvate + HCO3- <=> ADP + Orthophosphate + Oxaloacetate (R00344, EC 6.4.1.1). Catalysed by pyruvate carboxylase: PC (105297964).
- Oxaloacetate <=> (S)-Malate. (S)-Malate + NAD+ <=> Oxaloacetate + NADH + H+ (R00342, EC 1.1.1.37). Catalysed by malate dehydrogenase: MDH1 (105306699); malate dehydrogenase: MDH2 (105299694).
- 2-Oxoglutarate <=> Isocitrate. Isocitrate + NADP+ <=> 2-Oxoglutarate + CO2 + NADPH + H+ (R00267, EC 1.1.1.42). Catalysed by isocitrate dehydrogenase: IDH1 (105298394), IDH2 (105305178).
- Isocitrate <=> cis-Aconitate. Isocitrate <=> cis-Aconitate + H2O (R01900, EC 4.2.1.3). Catalysed by aconitate hydratase: ACO2 (105298045), ACO1 (105307068).
- cis-Aconitate <=> Citrate. Citrate <=> cis-Aconitate + H2O (R01325, EC 4.2.1.3). Catalysed by aconitate hydratase: ACO2, ACO1.
- Citrate <=> Acetyl-CoA. ATP + Citrate + CoA <=> ADP + Orthophosphate + Acetyl-CoA + Oxaloacetate (R00352, EC 2.3.3.8). Catalysed by ATP citrate (pro-S)-lyase: ACLY (105306309).
- (2S)-Ethylmalonyl-CoA <=> (2R)-Ethylmalonyl-CoA (R09979, EC 5.1.99.1). Catalysed by methylmalonyl-CoA/ethylmalonyl-CoA epimerase: MCEE.
- Oxaloacetate + Acetyl-CoA <=> Citrate. Citrate + CoA <=> Acetyl-CoA + H2O + Oxaloacetate (R00351, EC 2.3.3.1). Catalysed by citrate synthase: CS (105302580).
- Isocitrate <=> Oxalosuccinate. Isocitrate + NADP+ <=> Oxalosuccinate + NADPH + H+ (R01899, EC 1.1.1.42). Catalysed by isocitrate dehydrogenase: IDH1, IDH2.
- Oxalosuccinate <=> 2-Oxoglutarate. Oxalosuccinate <=> 2-Oxoglutarate + CO2 (R00268, EC 1.1.1.42). Catalysed by isocitrate dehydrogenase: IDH1, IDH2.
- 2-Oxoglutarate <=> L-Glutamate. L-Glutamate + NADP+ + H2O <=> 2-Oxoglutarate + Ammonia + NADPH + H+ (R00248, EC 1.4.1.3). Catalysed by glutamate dehydrogenase (NAD(P)+): GLUD1 (105288923).
- Glutaryl-CoA <=> Crotonoyl-CoA. Glutaryl-CoA + Electron-transferring flavoprotein <=> Crotonoyl-CoA + Reduced electron-transferring flavoprotein + CO2 (R02488, EC 1.3.8.6). Catalysed by glutaryl-CoA dehydrogenase: GCDH (105307173).
- L-2-Aminoadipate <=> 2-Oxoadipate. L-2-Aminoadipate + 2-Oxoglutarate <=> 2-Oxoadipate + L-Glutamate (R01939, EC 2.6.1.39). Catalysed by kynurenine/2-aminoadipate aminotransferase: AADAT (105292158).
- Glycine <=> L-Serine. 5,10-Methylenetetrahydrofolate + Glycine + H2O <=> Tetrahydrofolate + L-Serine (R00945, EC 2.1.2.1). Catalysed by glycine hydroxymethyltransferase: SHMT1 (105291319), SHMT2 (105302550).
- Hydroxypyruvate <=> D-Glycerate. D-Glycerate + NAD+ <=> Hydroxypyruvate + NADH + H+ (R01388, EC 1.1.1.81). Catalysed by glyoxylate/hydroxypyruvate reductase: GRHPR (105296226).
- D-Glycerate <=> 2-Phospho-D-glycerate. D-Glycerate + ATP <=> 2-Phospho-D-glycerate + ADP (R08572, EC 2.7.1.165). Catalysed by glycerate 2-kinase: GLYCTK (105300368).
- 2-Phospho-D-glycerate <=> Phosphoenolpyruvate. 2-Phospho-D-glycerate <=> Phosphoenolpyruvate + H2O (R00658, EC 4.2.1.11). Catalysed by enolase 1/2/3: ENO3 (105291765), ENO2 (105295945), ENO1 (105297678).
- 5-Carboxy-2-pentenoyl-CoA <=> (3S)-3-Hydroxyadipyl-CoA. 5-Carboxy-2-pentenoyl-CoA + H2O <=> (3S)-3-Hydroxyadipyl-CoA (R06942, EC 4.2.1.17). Catalysed by enoyl-CoA hydratase: ECHS1; enoyl-CoA hydratase / 3-hydroxyacyl-CoA dehydrogenase / 3,2-trans-enoyl-CoA isomerase: EHHADH; enoyl-CoA hydratase / long-chain 3-hydroxyacyl-CoA dehydrogenase: HADHA.
- (3S)-3-Hydroxyadipyl-CoA <=> 3-Oxoadipyl-CoA. (3S)-3-Hydroxyadipyl-CoA + NAD+ <=> 3-Oxoadipyl-CoA + NADH + H+ (R06941, EC 1.1.1.35). Catalysed by 3-hydroxyacyl-CoA dehydrogenase: HADH; enoyl-CoA hydratase / 3-hydroxyacyl-CoA dehydrogenase / 3,2-trans-enoyl-CoA isomerase: EHHADH.
- Oxaloacetate <=> L-Aspartate. L-Aspartate + 2-Oxoglutarate <=> Oxaloacetate + L-Glutamate (R00355, EC 2.6.1.1). Catalysed by aspartate aminotransferase, cytoplasmic: GOT1L1 (105300920), GOT1 (105304607); aspartate aminotransferase, mitochondrial: GOT2 (105289853).
- Pyruvate <=> L-Alanine. L-Alanine + 2-Oxoglutarate <=> Pyruvate + L-Glutamate (R00258, EC 2.6.1.2). Catalysed by alanine transaminase: GPT2 (105301198), GPT (105302001).
- Acetate <=> Acetyl-CoA. ATP + Acetate + CoA <=> AMP + Diphosphate + Acetyl-CoA (R00235, EC 6.2.1.1). Catalysed by acetyl-CoA synthetase: ACSS1 (105304073), ACSS2 (105304299).
- Formate + Tetrahydrofolate <=> 10-Formyltetrahydrofolate. Tetrahydrofolate + Formate + ATP <=> ADP + Orthophosphate + 10-Formyltetrahydrofolate (R00943, EC 6.3.4.3). Catalysed by methylenetetrahydrofolate dehydrogenase (NADP+) / methenyltetrahydrofolate cyclohydrolase / formyltetrahydrofolate synthetase: MTHFD1 (105308494).
- 10-Formyltetrahydrofolate <=> 5,10-Methenyltetrahydrofolate. 5,10-Methenyltetrahydrofolate + H2O <=> 10-Formyltetrahydrofolate + H+ (R01655, EC 3.5.4.9). Catalysed by methylenetetrahydrofolate dehydrogenase (NADP+) / methenyltetrahydrofolate cyclohydrolase / formyltetrahydrofolate synthetase: MTHFD1.
- 5,10-Methenyltetrahydrofolate <=> 5,10-Methylenetetrahydrofolate. 5,10-Methylenetetrahydrofolate + NADP+ <=> 5,10-Methenyltetrahydrofolate + NADPH (R01220, EC 1.5.1.5). Catalysed by methylenetetrahydrofolate dehydrogenase (NADP+) / methenyltetrahydrofolate cyclohydrolase / formyltetrahydrofolate synthetase: MTHFD1.
- (2R)-3-Sulfolactate <=> 3-Sulfopyruvate. (2R)-3-Sulfolactate + NAD+ <=> 3-Sulfopyruvate + NADH + H+ (R07136, EC 1.1.1.37). Catalysed by malate dehydrogenase: MDH1; malate dehydrogenase: MDH2.
- 3-Oxopropanoate <=> Acetyl-CoA. 3-Oxopropanoate + CoA + NAD+ <=> Acetyl-CoA + CO2 + NADH + H+ (R00705, EC 1.2.1.18, 1.2.1.27). Catalysed by malonate-semialdehyde dehydrogenase (acetylating) / methylmalonate-semialdehyde dehydrogenase: ALDH6A1 (105299239).
- 3-Oxopropanoate <=> Acetyl-CoA. 3-Oxopropanoate + CoA + NADP+ <=> Acetyl-CoA + CO2 + NADPH + H+ (R00706, EC 1.2.1.18). Catalysed by malonate-semialdehyde dehydrogenase (acetylating) / methylmalonate-semialdehyde dehydrogenase: ALDH6A1.
- Glycerone <=> Glycerone phosphate. ATP + Glycerone <=> ADP + Glycerone phosphate (R01011, EC 2.7.1.29). Catalysed by triose/dihydroxyacetone kinase / FAD-AMP lyase (cyclizing): TKFC (105297774).
- D-Fructose 6-phosphate <=> D-Fructose 1,6-bisphosphate. ATP + D-Fructose 6-phosphate <=> ADP + D-Fructose 1,6-bisphosphate (R00756, EC 2.7.1.11). Catalysed by 6-phosphofructokinase 1: PFKM (105297506), PFKP (105299190), PFKL (105303034).
- (S)-Malate <=> Pyruvate + CO2. (S)-Malate + NADP+ <=> Pyruvate + CO2 + NADPH + H+ (R00216, EC 1.1.1.40). Catalysed by malate dehydrogenase (oxaloacetate-decarboxylating)(NADP+): ME3 (105294210), ME1 (105295283).
- Sulfate <=> Adenylyl sulfate. ATP + Sulfate <=> Diphosphate + Adenylyl sulfate (R00529, EC 2.7.7.4). Catalysed by 3'-phosphoadenosine 5'-phosphosulfate synthase: PAPSS1 (105293009), PAPSS2 (105293113).
- Adenylyl sulfate <=> 3'-Phosphoadenylyl sulfate. ATP + Adenylyl sulfate <=> ADP + 3'-Phosphoadenylyl sulfate (R00509, EC 2.7.1.25). Catalysed by 3'-phosphoadenosine 5'-phosphosulfate synthase: PAPSS1, PAPSS2.
- Acetaldehyde <=> Acetate. Acetaldehyde + NAD+ + H2O <=> Acetate + NADH + H+ (R00710, EC 1.2.1.3). Catalysed by aldehyde dehydrogenase (NAD+): ALDH2 (105289228), ALDH3A2 (105291310), ALDH16A1 (105301744), 105310579; aldehyde dehydrogenase family 9 member A1: ALDH9A1 (105301520); aldehyde dehydrogenase family 7 member A1: ALDH7A1 (105290880).
- Acetaldehyde <=> Acetate. Acetaldehyde + NADP+ + H2O <=> Acetate + NADPH + H+ (R00711, EC 1.2.1.5). Catalysed by aldehyde dehydrogenase (NAD(P)+): ALDH3A1 (105291309), ALDH3B2 (105306574).
- Ethylene oxide <=> Ethylene glycol. Ethylene oxide + H2O <=> Ethylene glycol (R05842, EC 3.3.2.10). Catalysed by soluble epoxide hydrolase / lipid-phosphate phosphatase: EPHX2 (105292223).
- Glycolate <=> Glyoxylate. Glycolate + NADP+ <=> Glyoxylate + NADPH + H+ (R00465, EC 1.1.1.79). Catalysed by glyoxylate/hydroxypyruvate reductase: GRHPR.
- Glycolate <=> Glyoxylate. Glycolate + Oxygen <=> Glyoxylate + Hydrogen peroxide (R00475, EC 1.1.3.15). Catalysed by (S)-2-hydroxy-acid oxidase: HAO2 (105296371), HAO1 (105298725).
- Succinate <=> Succinyl-CoA. ITP + Succinate + CoA <=> IDP + Orthophosphate + Succinyl-CoA (R00727, EC 6.2.1.4). Catalysed by succinyl-CoA synthetase alpha subunit: SUCLG1 (105298527); succinyl-CoA synthetase beta subunit: SUCLG2 (105291014), SUCLA2 (105300017).
- Fumarate + Acetoacetate <=> 4-Fumarylacetoacetate. Acetoacetate + Fumarate <=> 4-Fumarylacetoacetate + H2O (R01364, EC 3.7.1.2). Catalysed by fumarylacetoacetase: FAH (105301645).
- Pyruvate <=> Phosphoenolpyruvate. ATP + Pyruvate <=> ADP + Phosphoenolpyruvate (R00200, EC 2.7.1.40). Catalysed by pyruvate kinase: PKM (105302589).
- Pyruvate <=> Acetyl-CoA. Pyruvate + CoA + NAD+ <=> Acetyl-CoA + CO2 + NADH + H+ (R00209, EC 1.2.1.104). Catalysed by pyruvate dehydrogenase E1 component subunit alpha: PDHA2 (105289542), PDHA1 (105294027); pyruvate dehydrogenase E1 component subunit beta: PDHB (105299839); dihydrolipoyl dehydrogenase: DLD (105300320); pyruvate dehydrogenase E2 component (dihydrolipoyllysine-residue acetyltransferase): DLAT (105295637).
- Succinate semialdehyde <=> Succinate. Succinate semialdehyde + NAD+ + H2O <=> Succinate + NADH + H+ (R00713, EC 1.2.1.24). Catalysed by succinate-semialdehyde dehydrogenase: ALDH5A1 (105306898).
- Oxaloacetate <=> Phosphoenolpyruvate. GTP + Oxaloacetate <=> GDP + Phosphoenolpyruvate + CO2 (R00431, EC 4.1.1.32). Catalysed by phosphoenolpyruvate carboxykinase (GTP): PCK1 (105298776), PCK2 (105310334).
- Oxaloacetate <=> Phosphoenolpyruvate. ITP + Oxaloacetate <=> IDP + Phosphoenolpyruvate + CO2 (R00726, EC 4.1.1.32). Catalysed by phosphoenolpyruvate carboxykinase (GTP): PCK1, PCK2.
- L-Glutamate <=> 2-Oxoglutarate. L-Glutamate + NAD+ + H2O <=> 2-Oxoglutarate + Ammonia + NADH + H+ (R00243, EC 1.4.1.3). Catalysed by glutamate dehydrogenase (NAD(P)+): GLUD1.
- 2-Oxoglutarate <=> Succinyl-CoA. 2-Oxoglutarate + CoA + NAD+ <=> Succinyl-CoA + CO2 + NADH + H+ (R08549, EC 1.2.1.105). Catalysed by 2-oxoglutarate dehydrogenase E1 component: OGDHL (105288949), OGDH (105308752); dihydrolipoyl dehydrogenase: DLD; 2-oxoglutarate dehydrogenase E2 component (dihydrolipoamide succinyltransferase): DLST (105299225).
- L-Glutamate <=> 4-Aminobutanoate. L-Glutamate <=> 4-Aminobutanoate + CO2 (R00261, EC 4.1.1.15). Catalysed by glutamate decarboxylase: GAD1 (105292019), GAD2 (105299342).
- 4-Aminobutanoate <=> Succinate semialdehyde. 4-Aminobutanoate + 2-Oxoglutarate <=> Succinate semialdehyde + L-Glutamate (R01648, EC 2.6.1.19). Catalysed by 4-aminobutyrate aminotransferase / (S)-3-amino-2-methylpropionate transaminase: ABAT (105290956).
- L-Glutamate <=> L-Glutamyl-tRNA(Glu). tRNA(Glu) + L-Glutamate + ATP <=> L-Glutamyl-tRNA(Glu) + Diphosphate + AMP (R05578, EC 6.1.1.17). Catalysed by glutamyl-tRNA synthetase: EARS2 (105301664); bifunctional glutamyl/prolyl-tRNA synthetase: EPRS1 (105296177).
- 5-Aminolevulinate <=> Porphobilinogen. 2 5-Aminolevulinate <=> Porphobilinogen + 2 H2O (R00036, EC 4.2.1.24). Catalysed by porphobilinogen synthase: ALAD (105292633).
- Porphobilinogen <=> Hydroxymethylbilane. 4 Porphobilinogen + H2O <=> Hydroxymethylbilane + 4 Ammonia (R00084, EC 2.5.1.61). Catalysed by hydroxymethylbilane synthase: HMBS (105308857).
- Hydroxymethylbilane <=> Uroporphyrinogen III. Hydroxymethylbilane <=> Uroporphyrinogen III + H2O (R03165, EC 4.2.1.75). Catalysed by uroporphyrinogen-III synthase: UROS (105295702).
- Isocitrate <=> 2-Oxoglutarate. Isocitrate + NAD+ <=> 2-Oxoglutarate + CO2 + NADH + H+ (R00709, EC 1.1.1.41). Catalysed by isocitrate dehydrogenase (NAD+): 105293737, IDH3B (105298236), IDH3A (105301639), IDH3G (105302480).
- 3-Phospho-D-glycerate <=> 3-Phosphonooxypyruvate. 3-Phospho-D-glycerate + NAD+ <=> 3-Phosphonooxypyruvate + NADH + H+ (R01513, EC 1.1.1.95). Catalysed by D-3-phosphoglycerate dehydrogenase / 2-oxoglutarate reductase: PHGDH (105296345).
- D-Ribose 5-phosphate <=> 5-Phospho-alpha-D-ribose 1-diphosphate. ATP + D-Ribose 5-phosphate <=> AMP + 5-Phospho-alpha-D-ribose 1-diphosphate (R01049, EC 2.7.6.1). Catalysed by ribose-phosphate pyrophosphokinase: PRPS1L1 (105293883), PRPS2 (105294041), PRPS1 (105296111).
- L-Pipecolate <=> (S)-2,3,4,5-Tetrahydropyridine-2-carboxylate. L-Pipecolate + Oxygen <=> (S)-2,3,4,5-Tetrahydropyridine-2-carboxylate + Hydrogen peroxide (R02204, EC 1.5.3.7). Catalysed by sarcosine oxidase / L-pipecolate oxidase: PIPOX (105292006).
- L-2-Aminoadipate 6-semialdehyde <=> L-2-Aminoadipate. L-2-Aminoadipate 6-semialdehyde + NAD+ + H2O <=> L-2-Aminoadipate + NADH + H+ (R03102, EC 1.2.1.31). Catalysed by aldehyde dehydrogenase family 7 member A1: ALDH7A1.
- L-2-Aminoadipate 6-semialdehyde <=> L-2-Aminoadipate. L-2-Aminoadipate 6-semialdehyde + NADP+ + H2O <=> L-2-Aminoadipate + NADPH + H+ (R03103, EC 1.2.1.31). Catalysed by aldehyde dehydrogenase family 7 member A1: ALDH7A1.
- L-Serine <=> 5,10-Methylenetetrahydromethanopterin. L-Serine + 5,6,7,8-Tetrahydromethanopterin <=> 5,10-Methylenetetrahydromethanopterin + Glycine + H2O (R09099, EC 2.1.2.1). Catalysed by glycine hydroxymethyltransferase: SHMT1, SHMT2.
- 2-Phospho-D-glycerate <=> 3-Phospho-D-glycerate (R01518, EC 5.4.2.11). Catalysed by 2,3-bisphosphoglycerate-dependent phosphoglycerate mutase: PGAM1 (105301375), PGAM2 (105308743); bisphosphoglycerate/phosphoglycerate mutase: BPGM (105291639).
- alpha-D-Glucose 6-phosphate <=> beta-D-Fructose 6-phosphate (R02740, EC 5.3.1.9). Catalysed by glucose-6-phosphate isomerase: GPI.
- Homogentisate <=> 4-Maleylacetoacetate. Homogentisate + Oxygen <=> 4-Maleylacetoacetate (R02519, EC 1.13.11.5). Catalysed by homogentisate 1,2-dioxygenase: HGD (105300783).
- 4-Maleylacetoacetate <=> 4-Fumarylacetoacetate (R03181, EC 5.2.1.2). Catalysed by maleylacetoacetate isomerase: GSTZ1 (105290091).
- 3-Fumarylpyruvate <=> Fumarate + Pyruvate. 3-Fumarylpyruvate + H2O <=> Fumarate + Pyruvate (R01085, EC 3.7.1.5). Catalysed by acylpyruvate hydrolase: FAHD1 (105303318).
- Gentisate aldehyde <=> 2,5-Dihydroxybenzoate. 2,5-Dihydroxybenzoate + Hydrogen peroxide <=> Gentisate aldehyde + Oxygen + H2O (R02657, EC 1.2.3.1). Catalysed by aldehyde oxidase: 105298171, 105298172.
- S-(Hydroxymethyl)glutathione <=> S-Formylglutathione. S-(Hydroxymethyl)glutathione + NAD+ <=> S-Formylglutathione + NADH + H+ (R06983, EC 1.1.1.284). Catalysed by S-(hydroxymethyl)glutathione dehydrogenase / alcohol dehydrogenase: ADH5 (105289535).
- S-Formylglutathione <=> Formate. S-Formylglutathione + H2O <=> Formate + Glutathione (R00527, EC 3.1.2.12). Catalysed by S-formylglutathione hydrolase: 105298257.
- 5-Methyltetrahydrofolate <=> 5,10-Methylenetetrahydrofolate. 5-Methyltetrahydrofolate + NADP+ <=> 5,10-Methylenetetrahydrofolate + NADPH + H+ (R01224, EC 1.5.1.53). Catalysed by methylenetetrahydrofolate reductase (NADPH): MTHFR (105294362).
- D-Gluconic acid <=> 6-Phospho-D-gluconate. ATP + D-Gluconic acid <=> ADP + 6-Phospho-D-gluconate (R01737, EC 2.7.1.12). Catalysed by gluconokinase: IDNK (105300031).
- Xanthine <=> Urate. Xanthine + NAD+ + H2O <=> Urate + NADH + H+ (R02103, EC 1.17.1.4). Catalysed by xanthine dehydrogenase/oxidase: XDH (105299158).
- Urate <=> 5-Hydroxyisourate. Urate + Oxygen + H2O <=> 5-Hydroxyisourate + Hydrogen peroxide (R02106, EC 1.7.3.3). Catalysed by urate oxidase: 105289066.
- 5-Hydroxyisourate <=> 5-Hydroxy-2-oxo-4-ureido-2,5-dihydro-1H-imidazole-5-carboxylate. 5-Hydroxyisourate + H2O <=> 5-Hydroxy-2-oxo-4-ureido-2,5-dihydro-1H-imidazole-5-carboxylate (R06601, EC 3.5.2.17). Catalysed by 5-hydroxyisourate hydrolase: 105304849.
- Allantoate <=> (S)-Ureidoglycolate + Urea. Allantoate + H2O <=> (S)-Ureidoglycolate + Urea (R02422, EC 3.5.3.4). Catalysed by allantoicase: ALLC (105301652).
- Ammonia <=> L-Glutamine. ATP + L-Glutamate + Ammonia <=> ADP + Orthophosphate + L-Glutamine (R00253, EC 6.3.1.2). Catalysed by glutamine synthetase: GLUL (105292831).
- 1,3,7-Trimethyluric acid <=> 3,6,8-Trimethylallantoin. 1,3,7-Trimethyluric acid + Oxygen + 2 H2O <=> 3,6,8-Trimethylallantoin + CO2 + Hydrogen peroxide (R07981, EC 1.7.3.3). Catalysed by urate oxidase: 105289066.
- 3'-Phosphoadenylyl sulfate <=> Adenylyl sulfate. 3'-Phosphoadenylyl sulfate + H2O <=> Adenylyl sulfate + Orthophosphate (R00508, EC 3.1.3.7). Catalysed by 3'(2'), 5'-bisphosphate nucleotidase: BPNT1 (105296170); Golgi-resident PAP phosphatase: BPNT2 (105291432).
- Sulfite <=> Sulfate. Sulfite + Oxygen + H2O <=> Sulfate + Hydrogen peroxide (R00533, EC 1.8.3.1). Catalysed by sulfite oxidase: SUOX (105302598).
- Hydrogen sulfide <=> S-Sulfanylglutathione. Hydrogen sulfide + Glutathione + Quinone <=> S-Sulfanylglutathione + Hydroquinone (R11929, EC 1.8.5.8). Catalysed by eukaryotic sulfide quinone oxidoreductase: SQOR (105288724).
- S-Sulfanylglutathione <=> Sulfite. S-Sulfanylglutathione + Oxygen + H2O <=> Glutathione + Sulfite (R08678, EC 1.13.11.18). Catalysed by sulfur dioxygenase: ETHE1 (105297382).
- Methanethiol <=> Hydrogen sulfide. Methanethiol + Oxygen + H2O <=> Hydrogen sulfide + Formaldehyde + Hydrogen peroxide (R01851, EC 1.8.3.4). Catalysed by methanethiol oxidase: SELENBP1 (105303841).
- Thiosulfate <=> Sulfite. Thiosulfate + Cyanide ion <=> Sulfite + Thiocyanate (R01931, EC 2.8.1.1). Catalysed by thiosulfate/3-mercaptopyruvate sulfurtransferase: TST (105288308), MPST (105311425).
- Carbamoyl phosphate <=> Ammonia + CO2. 2 ATP + Ammonia + CO2 + H2O <=> 2 ADP + Orthophosphate + Carbamoyl phosphate (R00149, EC 6.3.4.16). Catalysed by carbamoyl-phosphate synthase (ammonia): CPS1 (105291095).
- D-Glucose 1-phosphate <=> UDP-glucose. UTP + D-Glucose 1-phosphate <=> Diphosphate + UDP-glucose (R00289, EC 2.7.7.9). Catalysed by UTP--glucose-1-phosphate uridylyltransferase: UGP2 (105306696).
- UDP-glucose <=> UDP-glucuronate. UDP-glucose + H2O + 2 NAD+ <=> UDP-glucuronate + 2 NADH + 2 H+ (R00286, EC 1.1.1.22). Catalysed by UDPglucose 6-dehydrogenase: UGDH (105293865).
- O-Phospho-L-serine <=> L-Serine. O-Phospho-L-serine + H2O <=> L-Serine + Orthophosphate (R00582, EC 3.1.3.3). Catalysed by phosphoserine phosphatase: PSPH (105296737).
- Ethanol <=> Acetaldehyde. Ethanol + NADP+ <=> Acetaldehyde + NADPH + H+ (R00746, EC 1.1.1.2). Catalysed by alcohol dehydrogenase (NADP+): AKR1A1 (105297132).
- Ethanol <=> Acetaldehyde. Ethanol + NAD+ <=> Acetaldehyde + NADH + H+ (R00754, EC 1.1.1.1). Catalysed by S-(hydroxymethyl)glutathione dehydrogenase / alcohol dehydrogenase: ADH5.
- D-Fructose <=> D-Fructose 1-phosphate. ATP + D-Fructose <=> ADP + D-Fructose 1-phosphate (R00866, EC 2.7.1.3). Catalysed by ketohexokinase: KHK (105289740).
- D-Fructose 1-phosphate <=> Glycerone phosphate. D-Fructose 1-phosphate <=> Glycerone phosphate + D-Glyceraldehyde (R02568, EC 4.1.2.13). Catalysed by fructose-bisphosphate aldolase, class I: ALDOC, ALDOB, ALDOA.
- alpha-D-Glucose <=> beta-D-Glucose (R01602, EC 5.1.3.3). Catalysed by aldose 1-epimerase: GALM (105292956).
- D-Glucono-1,5-lactone <=> D-Gluconic acid. D-Glucono-1,5-lactone + H2O <=> D-Gluconic acid (R01519, EC 3.1.1.17). Catalysed by gluconolactonase: RGN (105305448).
- beta-D-Glucose <=> beta-D-Glucose 6-phosphate. ATP + beta-D-Glucose <=> ADP + beta-D-Glucose 6-phosphate (R01600, EC 2.7.1.1, 2.7.1.2). Catalysed by hexokinase: HK2 (105290772), HK3 (105293519), HKDC1 (105300108), 105300133; glucokinase: GCK (105308746).
- beta-D-Glucose <=> beta-D-Glucose 6-phosphate. beta-D-Glucose + ADP <=> beta-D-Glucose 6-phosphate + AMP (R09086, EC 2.7.1.147). Catalysed by ADP-dependent glucokinase: ADPGK (105302467).
- alpha-D-Glucose <=> alpha-D-Glucose 6-phosphate. ATP + alpha-D-Glucose <=> ADP + alpha-D-Glucose 6-phosphate (R01786, EC 2.7.1.1, 2.7.1.2). Catalysed by hexokinase: HK2, HK3, HKDC1, 105300133; glucokinase: GCK.
- alpha-D-Glucose <=> alpha-D-Glucose 6-phosphate. alpha-D-Glucose + ADP <=> alpha-D-Glucose 6-phosphate + AMP (R09085, EC 2.7.1.147). Catalysed by ADP-dependent glucokinase: ADPGK.
- D-Glucose 1-phosphate <=> alpha-D-Glucose 6-phosphate (R00959, EC 5.4.2.2). Catalysed by phosphoglucomutase: PGM1 (105298357); phosphoglucomutase / phosphopentomutase: PGM2 (105295806).
- Butanoyl-CoA <=> Crotonoyl-CoA. Butanoyl-CoA + FAD <=> FADH2 + Crotonoyl-CoA (R01175, EC 1.3.8.1). Catalysed by butyryl-CoA dehydrogenase: ACADS (105289286).
- Benzoyl phosphate <=> Benzoate. Benzoyl phosphate + H2O <=> Benzoate + Orthophosphate (R01421, EC 3.6.1.7). Catalysed by acylphosphatase: ACYP2 (105294660), ACYP1 (105299215).
- Pyridoxal <=> 4-Pyridoxate. Pyridoxal + Oxygen + H2O <=> 4-Pyridoxate + Hydrogen peroxide (R01709, EC 1.2.3.1). Catalysed by aldehyde oxidase: 105298171, 105298172.
- Pyridoxamine <=> Pyridoxal. Pyridoxamine + H2O + Oxygen <=> Pyridoxal + Ammonia + Hydrogen peroxide (R01710, EC 1.4.3.5). Catalysed by pyridoxamine 5'-phosphate oxidase: PNPO (105307262).
- Pyridoxine <=> Pyridoxal. Pyridoxine + Oxygen <=> Pyridoxal + Hydrogen peroxide (R01711, EC 1.4.3.5). Catalysed by pyridoxamine 5'-phosphate oxidase: PNPO.
- (S)-Lactate <=> Pyruvate. (S)-Lactate + NAD+ <=> Pyruvate + NADH + H+ (R00703, EC 1.1.1.27). Catalysed by L-lactate dehydrogenase: 105293843, LDHA (105303903), 105303904, LDHB (105306536).
- epsilon-Caprolactone <=> 6-Hydroxyhexanoic acid. epsilon-Caprolactone + H2O <=> 6-Hydroxyhexanoic acid (R03751, EC 3.1.1.17). Catalysed by gluconolactonase: RGN.
- 6-Hydroxyhexanoic acid <=> Adipate semialdehyde. 6-Hydroxyhexanoic acid + NADP+ <=> Adipate semialdehyde + NADPH + H+ (R05231, EC 1.1.1.2). Catalysed by alcohol dehydrogenase (NADP+): AKR1A1.
- 3-Hydroxy-3-(4-methylpent-3-en-1-yl)glutaryl-CoA <=> 7-Methyl-3-oxo-6-octenoyl-CoA. 3-Hydroxy-3-(4-methylpent-3-en-1-yl)glutaryl-CoA <=> 7-Methyl-3-oxo-6-octenoyl-CoA + Acetate (R08090, EC 4.1.3.4). Catalysed by hydroxymethylglutaryl-CoA lyase: HMGCL (105290456), HMGCLL1 (105302076).
- 3-Hydroxy-5-methylhex-4-enoyl-CoA <=> 5-Methyl-3-oxo-4-hexenoyl-CoA. 3-Hydroxy-5-methylhex-4-enoyl-CoA + NAD+ <=> 5-Methyl-3-oxo-4-hexenoyl-CoA + NADH + H+ (R08094, EC 1.1.1.35). Catalysed by 3-hydroxyacyl-CoA dehydrogenase: HADH.
- O-Phospho-L-serine <=> 3-Phosphonooxypyruvate. O-Phospho-L-serine + 2-Oxoglutarate <=> 3-Phosphonooxypyruvate + L-Glutamate (R04173, EC 2.6.1.52). Catalysed by phosphoserine aminotransferase: 105302456.
- Protoanemonin <=> cis-Acetylacrylate. Protoanemonin + H2O <=> cis-Acetylacrylate (R05510, EC 3.1.1.45). Catalysed by carboxymethylenebutenolidase: CMBL (105299584).
- cis-4-Carboxymethylenebut-2-en-4-olide <=> 2-Maleylacetate. cis-4-Carboxymethylenebut-2-en-4-olide + H2O <=> 2-Maleylacetate (R03893, EC 3.1.1.45). Catalysed by carboxymethylenebutenolidase: CMBL.
- Chloroacetaldehyde <=> Chloroacetic acid. Chloroacetaldehyde + NAD+ + H2O <=> Chloroacetic acid + NADH + H+ (R05286, EC 1.2.1.3). Catalysed by aldehyde dehydrogenase (NAD+): ALDH2, ALDH3A2, ALDH16A1, 105310579.
- trans-3-Chloro-2-propene-1-ol <=> trans-3-Chloroallyl aldehyde. trans-3-Chloro-2-propene-1-ol + NAD+ <=> trans-3-Chloroallyl aldehyde + NADH + H+ (R05233, EC 1.1.1.1). Catalysed by S-(hydroxymethyl)glutathione dehydrogenase / alcohol dehydrogenase: ADH5.
- trans-3-Chloroallyl aldehyde <=> trans-3-Chloroacrylic acid. trans-3-Chloroallyl aldehyde + H2O <=> trans-3-Chloroacrylic acid + 2 H+ (R05237, EC 1.2.1.3). Catalysed by aldehyde dehydrogenase (NAD+): ALDH2, ALDH3A2, ALDH16A1, 105310579.
- cis-3-Chloro-2-propene-1-ol <=> cis-3-Chloroallyl aldehyde. cis-3-Chloro-2-propene-1-ol + NAD+ <=> cis-3-Chloroallyl aldehyde + NADH + H+ (R05234, EC 1.1.1.1). Catalysed by S-(hydroxymethyl)glutathione dehydrogenase / alcohol dehydrogenase: ADH5.
- cis-3-Chloroallyl aldehyde <=> cis-3-Chloroacrylic acid. cis-3-Chloroallyl aldehyde + H2O <=> cis-3-Chloroacrylic acid + 2 H+ (R05238, EC 1.2.1.3). Catalysed by aldehyde dehydrogenase (NAD+): ALDH2, ALDH3A2, ALDH16A1, 105310579.
- Phenylacetaldehyde <=> Phenylacetic acid. Phenylacetaldehyde + NAD+ + H2O <=> Phenylacetic acid + NADH + H+ (R02536, EC 1.2.1.5). Catalysed by aldehyde dehydrogenase (NAD(P)+): ALDH3A1, ALDH3B2.
- Phenylacetaldehyde <=> Phenylacetic acid. Phenylacetaldehyde + NADP+ + H2O <=> Phenylacetic acid + NADPH + H+ (R02537, EC 1.2.1.5). Catalysed by aldehyde dehydrogenase (NAD(P)+): ALDH3A1, ALDH3B2.
- cis-2-Chloro-4-carboxymethylenebut-2-en-1,4-olide <=> 2-Chloromaleylacetate. cis-2-Chloro-4-carboxymethylenebut-2-en-1,4-olide + H2O <=> 2-Chloromaleylacetate (R05511, EC 3.1.1.45). Catalysed by carboxymethylenebutenolidase: CMBL.
- trans-4-Carboxymethylenebut-2-en-4-olide <=> 2-Maleylacetate. trans-4-Carboxymethylenebut-2-en-4-olide + H2O <=> 2-Maleylacetate (R06838, EC 3.1.1.45). Catalysed by carboxymethylenebutenolidase: CMBL.
- 2,5-Dichloro-carboxymethylenebut-2-en-4-olide <=> 2,5-Dichloro-4-oxohex-2-enedioate. 2,5-Dichloro-carboxymethylenebut-2-en-4-olide + H2O <=> 2,5-Dichloro-4-oxohex-2-enedioate (R06835, EC 3.1.1.45). Catalysed by carboxymethylenebutenolidase: CMBL.
- 1-Hydroxymethylnaphthalene <=> 1-Naphthaldehyde. 1-Hydroxymethylnaphthalene + NAD+ <=> 1-Naphthaldehyde + NADH + H+ (R06917, EC 1.1.1.1). Catalysed by S-(hydroxymethyl)glutathione dehydrogenase / alcohol dehydrogenase: ADH5.
- (2-Naphthyl)methanol <=> 2-Naphthaldehyde. (2-Naphthyl)methanol + NAD+ <=> 2-Naphthaldehyde + NADH + H+ (R06927, EC 1.1.1.1). Catalysed by S-(hydroxymethyl)glutathione dehydrogenase / alcohol dehydrogenase: ADH5.
- 2,4-Diamino-6-nitrotoluene <=> 4-Acetamido-2-amino-6-nitrotoluene. 2,4-Diamino-6-nitrotoluene + Acetyl-CoA <=> 4-Acetamido-2-amino-6-nitrotoluene + CoA (R08036, EC 2.3.1.5). Catalysed by arylamine N-acetyltransferase: 105310958, 105311124, 105311126, 105311249, 105311413.
- 5-Fluoromuconolactone <=> 2-Maleylacetate. 5-Fluoromuconolactone + H2O <=> 2-Maleylacetate + Hydrofluoric acid (R08120, EC 3.1.1.45). Catalysed by carboxymethylenebutenolidase: CMBL.
- 4-Fluoromuconolactone <=> 2-Maleylacetate. 4-Fluoromuconolactone + H2O <=> 2-Maleylacetate + Hydrofluoric acid (R08121, EC 3.1.1.45). Catalysed by carboxymethylenebutenolidase: CMBL.
- L-Fuconate <=> 2-Dehydro-3-deoxy-L-fuconate. L-Fuconate <=> 2-Dehydro-3-deoxy-L-fuconate + H2O (R03688, EC 4.2.1.68). Catalysed by L-fuconate dehydratase: ENOSF1 (105292317).
- 2,3,5-Trichlorodienelactone <=> 2,3,5-Trichloromaleylacetate. 2,3,5-Trichlorodienelactone + H2O <=> 2,3,5-Trichloromaleylacetate (R09136, EC 3.1.1.45). Catalysed by carboxymethylenebutenolidase: CMBL.
- 3-Chloro-2-methyldienelactone <=> 3-Chloro-2-methylmaleylacetate. 3-Chloro-2-methyldienelactone + H2O <=> 3-Chloro-2-methylmaleylacetate (R09220, EC 3.1.1.45). Catalysed by carboxymethylenebutenolidase: CMBL.
- 2-Chloro-5-methyl-cis-dienelactone <=> 2-Chloro-5-methylmaleylacetate. 2-Chloro-5-methyl-cis-dienelactone + H2O <=> 2-Chloro-5-methylmaleylacetate (R09222, EC 3.1.1.45). Catalysed by carboxymethylenebutenolidase: CMBL.

Other genes on the map
- AMACR (105293846): LOW QUALITY PROTEIN: alpha-methylacyl-CoA racemase [K01796; EC 5.1.99.4]
- PDHX (105289973): dihydrolipoamide dehydrogenase-binding protein of pyruvate dehydrogenase complex [K13997]

Modules complete in this genome
- Pentose phosphate pathway (Pentose phosphate cycle) (M00004)
- Pentose phosphate pathway, oxidative phase, glucose-6P => ribulose-5P (M00006)
- Pentose phosphate pathway, non-oxidative phase, fructose-6P => ribose-5P (M00007)
